Keratan sulfate biosynthesis in Homo sapiens
Subsystem of RECON1 (zakandrewking/Theseus), a genome-scale metabolic model of Homo sapiens. It holds 59 reactions and 21 genes.

1. beta-N-acetylglucosaminylglycopeptide beta-1,4-galactosyltransferase, Golgi (G14T18g)
   Core 4 + 2 UDPgalactose → 2 H+ + keratan sulfate II biosynthesis, precursor 1 + 2 UDP  (Golgi apparatus)
   Genes: B4GALT2 or B4GALT1 or B4GALT2 or B4GALT3 or B4GALT5

2. beta-galactoside alpha-2,3-sialyltransferase (S23T4g)
   CMP-N-acetylneuraminate + keratan sulfate II biosynthesis, precursor 1 → CMP + H+ + keratan sulfate II boisynthesis, precursor 2  (Golgi apparatus)
   Genes: ST3GAL1 or ST3GAL1 or ST3GAL2 or ST3GAL4

3. N-acetyllactosaminide beta-1,3-N-acetylglucosaminyltransferase, Golgi apparatus (AG13T16g)
   keratan sulfate II boisynthesis, precursor 2 + UDP-N-acetyl-D-glucosamine → H+ + keratan sulfate II biosynthesis, precursor 3 + UDP  (Golgi apparatus)
   Genes: B3GNT8 or B3GNT8 or B3GNT2 or B3GNT2 or B3GNT3 or B3GNT4 or B4GAT1 or B3GNT7 or QTGAL

4. beta-N-acetylglucosaminylglycopeptide beta-1,4-galactosyltransferase, Golgi (G14T19g)
   keratan sulfate II biosynthesis, precursor 3 + UDPgalactose → H+ + keratan sulfate II biosynthesis, precursor 4 + UDP  (Golgi apparatus)
   Genes: B4GALT1 or B4GALT2 or B4GALT2 or B4GALT3 or B4GALT5

5. N-acetyllactosaminide beta-1,3-N-acetylglucosaminyltransferase, Golgi apparatus (AG13T17g)
   keratan sulfate II biosynthesis, precursor 4 + UDP-N-acetyl-D-glucosamine → H+ + keratan sulfate II biosynthesis, precursor 5 + UDP  (Golgi apparatus)
   Genes: QTGAL or B3GNT7 or B4GAT1 or B3GNT4 or B3GNT3 or B3GNT2 or B3GNT2 or B3GNT8 or B3GNT8

6. galactose/N-acetylglucosamine 6-O-sulfotransferase, Golgi apparatus (S6T16g)
   keratan sulfate II biosynthesis, precursor 5 + 3'-Phosphoadenylyl sulfate → H+ + keratan sulfate II biosynthesis, precursor 6 + Adenosine 3',5'-bisphosphate  (Golgi apparatus)
   Genes: CHST2 or CHST4 or CHST5 or CHST5 or CHST6

7. beta-N-acetylglucosaminylglycopeptide beta-1,4-galactosyltransferase, Golgi (G14T20g)
   keratan sulfate II biosynthesis, precursor 6 + UDPgalactose → H+ + keratan sulfate II biosynthesis, precursor 7 + UDP  (Golgi apparatus)
   Genes: B4GALT1 or B4GALT2 or B4GALT2 or B4GALT3 or B4GALT5

8. N-acetyllactosaminide beta-1,3-N-acetylglucosaminyltransferase, Golgi apparatus (AG13T18g)
   keratan sulfate II biosynthesis, precursor 7 + UDP-N-acetyl-D-glucosamine → H+ + keratan sulfate II biosynthesis, precursor 8 + UDP  (Golgi apparatus)
   Genes: QTGAL or B3GNT7 or B4GAT1 or B3GNT4 or B3GNT3 or B3GNT2 or B3GNT2 or B3GNT8 or B3GNT8

9. galactose/N-acetylglucosamine 6-O-sulfotransferase, Golgi apparatus (S6T17g)
   keratan sulfate II biosynthesis, precursor 8 + 3'-Phosphoadenylyl sulfate → H+ + keratan sulfate II biosynthesis, precursor 9 + Adenosine 3',5'-bisphosphate  (Golgi apparatus)
   Genes: CHST2 or CHST4 or CHST5 or CHST5 or CHST6

10. beta-N-acetylglucosaminylglycopeptide beta-1,4-galactosyltransferase, Golgi (G14T21g)
   keratan sulfate II biosynthesis, precursor 9 + UDPgalactose → H+ + keratan sulfate II biosynthesis, precursor 10 + UDP  (Golgi apparatus)
   Genes: B4GALT1 or B4GALT2 or B4GALT2 or B4GALT3 or B4GALT5

11. galactose/N-acetylglucosamine 6-O-sulfotransferase, Golgi apparatus (S6T18g)
   keratan sulfate II biosynthesis, precursor 10 + 3'-Phosphoadenylyl sulfate → H+ + keratan sulfate II (core 4-linked) + Adenosine 3',5'-bisphosphate  (Golgi apparatus)
   Genes: CHST1 or CHST3

12. beta-galactoside alpha-2,3-sialyltransferase (core 2) (S23T2g)
   CMP-N-acetylneuraminate + Core 2 → CMP + H+ + keratan sulfate II biosynthesis, precursor 1  (Golgi apparatus)
   Genes: ST3GAL1 or ST3GAL1 or ST3GAL2 or ST3GAL4

13. beta-N-acetylglucosaminylglycopeptide beta-1,4-galactosyltransferase, Golgi (G14T2g)
   keratan sulfate II biosynthesis, precursor 1 + UDPgalactose → H+ + keratan sulfate II biosynthesis, precursor 2 + UDP  (Golgi apparatus)
   Genes: B4GALT1 or B4GALT2 or B4GALT2 or B4GALT3 or B4GALT5

14. N-acetyllactosaminide beta-1,3-N-acetylglucosaminyltransferase, Golgi apparatus (AG13T1g)
   keratan sulfate II biosynthesis, precursor 2 + UDP-N-acetyl-D-glucosamine → H+ + keratan sulfate II biosynthesis, precursor 3 + UDP  (Golgi apparatus)
   Genes: B3GNT3 or B3GNT8 or B3GNT8 or B3GNT2 or B3GNT2 or B3GNT4 or B4GAT1 or B3GNT7 or QTGAL

15. beta-N-acetylglucosaminylglycopeptide beta-1,4-galactosyltransferase, Golgi (G14T3g)
   keratan sulfate II biosynthesis, precursor 3 + UDPgalactose → H+ + keratan sulfate II biosynthesis, precursor 4 + UDP  (Golgi apparatus)
   Genes: B4GALT1 or B4GALT2 or B4GALT2 or B4GALT3 or B4GALT5

16. N-acetyllactosaminide beta-1,3-N-acetylglucosaminyltransferase, Golgi apparatus (AG13T2g)
   keratan sulfate II biosynthesis, precursor 4 + UDP-N-acetyl-D-glucosamine → H+ + keratan sulfate II biosynthesis, precursor 5 + UDP  (Golgi apparatus)
   Genes: B3GNT3 or B3GNT8 or B3GNT8 or B3GNT2 or B3GNT2 or B3GNT4 or B4GAT1 or B3GNT7 or QTGAL

17. galactose/N-acetylglucosamine 6-O-sulfotransferase, Golgi apparatus (S6T1g)
   keratan sulfate II biosynthesis, precursor 5 + 3'-Phosphoadenylyl sulfate → H+ + keratan sulfate II biosynthesis, precursor 6 + Adenosine 3',5'-bisphosphate  (Golgi apparatus)
   Genes: CHST2 or CHST4 or CHST5 or CHST5 or CHST6

18. beta-N-acetylglucosaminylglycopeptide beta-1,4-galactosyltransferase, Golgi (G14T4g)
   keratan sulfate II biosynthesis, precursor 6 + UDPgalactose → H+ + keratan sulfate II biosynthesis, precursor 7 + UDP  (Golgi apparatus)
   Genes: B4GALT1 or B4GALT2 or B4GALT2 or B4GALT3 or B4GALT5

19. N-acetyllactosaminide beta-1,3-N-acetylglucosaminyltransferase, Golgi apparatus (AG13T3g)
   keratan sulfate II biosynthesis, precursor 7 + UDP-N-acetyl-D-glucosamine → H+ + keratan sulfate II biosynthesis, precursor 8 + UDP  (Golgi apparatus)
   Genes: B3GNT2 or B3GNT4 or B4GAT1 or B3GNT7 or QTGAL or B3GNT3 or B3GNT8 or B3GNT8 or B3GNT2

20. galactose/N-acetylglucosamine 6-O-sulfotransferase, Golgi apparatus (S6T2g)
   keratan sulfate II biosynthesis, precursor 8 + 3'-Phosphoadenylyl sulfate → H+ + keratan sulfate II biosynthesis, precursor 9 + Adenosine 3',5'-bisphosphate  (Golgi apparatus)
   Genes: CHST2 or CHST4 or CHST5 or CHST5 or CHST6

21. beta-N-acetylglucosaminylglycopeptide beta-1,4-galactosyltransferase, Golgi (G14T5g)
   keratan sulfate II biosynthesis, precursor 9 + UDPgalactose → H+ + keratan sulfate II biosynthesis, precursor 10 + UDP  (Golgi apparatus)
   Genes: B4GALT1 or B4GALT2 or B4GALT2 or B4GALT5 or B4GALT3

22. galactose/N-acetylglucosamine 6-O-sulfotransferase, Golgi apparatus (S6T3g)
   keratan sulfate II biosynthesis, precursor 10 + 3'-Phosphoadenylyl sulfate → H+ + keratan sulfate II (core 2-linked) + Adenosine 3',5'-bisphosphate  (Golgi apparatus)
   Genes: CHST1 or CHST3

23. beta-galactoside alpha-2,3-sialyltransferase (complex N-glycan) (S23T3g)
   CMP-N-acetylneuraminate + {[galactosyl-(1,4)-N-Acetyl-glucosaminyl-(1,2)-mannosyl-(1,3)-],[N-acetyl-glucosaminyl-(1,2)-mannosyl-(1,6)-]mannosyl-(1,4)-N-acetyl-glucosaminyl-(1,4)-[fucosyl-(1,6)]-N-acetyl-glucosaminyl}asparagine → CMP + H+ + keratan sulfate I biosynthesis, precursor 1  (Golgi apparatus)
   Genes: ST3GAL3 or ST3GAL3 or ST3GAL3 or ST3GAL3 or ST3GAL3 or ST3GAL3 or ST3GAL3 or ST3GAL3 or ST3GAL3 or ST3GAL3 or ST3GAL3

24. N-acetyllactosaminide beta-1,3-N-acetylglucosaminyltransferase, Golgi apparatus (AG13T4g)
   keratan sulfate I biosynthesis, precursor 1 + UDP-N-acetyl-D-glucosamine → H+ + keratan sulfate I biosynthesis, precursor 2 + UDP  (Golgi apparatus)
   Genes: B3GNT8 or B3GNT8 or B3GNT2 or B3GNT2 or B3GNT4 or B4GAT1 or B3GNT7 or QTGAL or B3GNT3

25. beta-N-acetylglucosaminylglycopeptide beta-1,4-galactosyltransferase, Golgi (G14T6g)
   keratan sulfate I biosynthesis, precursor 2 + UDPgalactose → H+ + keratan sulfate I biosynthesis, precursor 3 + UDP  (Golgi apparatus)
   Genes: B4GALT1 or B4GALT2 or B4GALT2 or B4GALT3 or B4GALT5

26. N-acetyllactosaminide beta-1,3-N-acetylglucosaminyltransferase, Golgi apparatus (AG13T5g)
   keratan sulfate I biosynthesis, precursor 3 + UDP-N-acetyl-D-glucosamine → H+ + keratan sulfate I biosynthesis, precursor 4 + UDP  (Golgi apparatus)
   Genes: B3GNT8 or B3GNT8 or B3GNT2 or B3GNT2 or B3GNT4 or B4GAT1 or B3GNT7 or QTGAL or B3GNT3

27. galactose/N-acetylglucosamine 6-O-sulfotransferase, Golgi apparatus (S6T4g)
   keratan sulfate I biosynthesis, precursor 4 + 3'-Phosphoadenylyl sulfate → H+ + keratan sulfate I biosynthesis, precursor 5 + Adenosine 3',5'-bisphosphate  (Golgi apparatus)
   Genes: CHST2 or CHST4 or CHST5 or CHST5 or CHST6

28. beta-N-acetylglucosaminylglycopeptide beta-1,4-galactosyltransferase, Golgi (G14T7g)
   keratan sulfate I biosynthesis, precursor 5 + UDPgalactose → H+ + keratan sulfate I biosynthesis, precursor 6 + UDP  (Golgi apparatus)
   Genes: B4GALT1 or B4GALT2 or B4GALT2 or B4GALT3 or B4GALT5

29. N-acetyllactosaminide beta-1,3-N-acetylglucosaminyltransferase, Golgi apparatus (AG13T6g)
   keratan sulfate I biosynthesis, precursor 6 + UDP-N-acetyl-D-glucosamine → H+ + keratan sulfate I biosynthesis, precursor 7 + UDP  (Golgi apparatus)
   Genes: B3GNT8 or B3GNT8 or B3GNT2 or B3GNT2 or B3GNT4 or B4GAT1 or B3GNT7 or QTGAL or B3GNT3

30. galactose/N-acetylglucosamine 6-O-sulfotransferase, Golgi apparatus (S6T5g)
   keratan sulfate I biosynthesis, precursor 7 + 3'-Phosphoadenylyl sulfate → H+ + keratan sulfate I biosynthesis, precursor 8 + Adenosine 3',5'-bisphosphate  (Golgi apparatus)
   Genes: CHST2 or CHST4 or CHST5 or CHST5 or CHST6

31. beta-N-acetylglucosaminylglycopeptide beta-1,4-galactosyltransferase, Golgi (G14T8g)
   keratan sulfate I biosynthesis, precursor 8 + UDPgalactose → H+ + keratan sulfate I biosynthesis, precursor 9 + UDP  (Golgi apparatus)
   Genes: B4GALT1 or B4GALT2 or B4GALT2 or B4GALT3 or B4GALT5

32. N-acetyllactosaminide beta-1,3-N-acetylglucosaminyltransferase, Golgi apparatus (AG13T7g)
   keratan sulfate I biosynthesis, precursor 9 + UDP-N-acetyl-D-glucosamine → H+ + keratan sulfate I biosynthesis, precursor 10 + UDP  (Golgi apparatus)
   Genes: B3GNT8 or B3GNT8 or B3GNT2 or B3GNT2 or B3GNT4 or B4GAT1 or B3GNT7 or QTGAL or B3GNT3

33. galactose/N-acetylglucosamine 6-O-sulfotransferase, Golgi apparatus (S6T6g)
   keratan sulfate I biosynthesis, precursor 10 + 3'-Phosphoadenylyl sulfate → H+ + keratan sulfate I biosynthesis, precursor 11 + Adenosine 3',5'-bisphosphate  (Golgi apparatus)
   Genes: CHST2 or CHST4 or CHST5 or CHST5 or CHST6

34. beta-N-acetylglucosaminylglycopeptide beta-1,4-galactosyltransferase, Golgi (G14T9g)
   keratan sulfate I biosynthesis, precursor 11 + UDPgalactose → H+ + keratan sulfate I biosynthesis, precursor 12 + UDP  (Golgi apparatus)
   Genes: B4GALT1 or B4GALT2 or B4GALT2 or B4GALT3 or B4GALT5

35. N-acetyllactosaminide beta-1,3-N-acetylglucosaminyltransferase, Golgi apparatus (AG13T8g)
   keratan sulfate I biosynthesis, precursor 12 + UDP-N-acetyl-D-glucosamine → H+ + keratan sulfate I biosynthesis, precursor 13 + UDP  (Golgi apparatus)
   Genes: B3GNT8 or B3GNT8 or B3GNT2 or B3GNT2 or B3GNT4 or B4GAT1 or B3GNT7 or QTGAL or B3GNT3

36. galactose/N-acetylglucosamine 6-O-sulfotransferase, Golgi apparatus (S6T7g)
   keratan sulfate I biosynthesis, precursor 13 + 3'-Phosphoadenylyl sulfate → H+ + keratan sulfate I biosynthesis, precursor 14 + Adenosine 3',5'-bisphosphate  (Golgi apparatus)
   Genes: CHST2 or CHST4 or CHST5 or CHST5 or CHST6

37. beta-N-acetylglucosaminylglycopeptide beta-1,4-galactosyltransferase, Golgi (G14T10g)
   keratan sulfate I biosynthesis, precursor 14 + UDPgalactose → H+ + keratan sulfate I biosynthesis, precursor 15 + UDP  (Golgi apparatus)
   Genes: B4GALT1 or B4GALT2 or B4GALT3 or B4GALT5 or B4GALT2

38. N-acetyllactosaminide beta-1,3-N-acetylglucosaminyltransferase, Golgi apparatus (AG13T9g)
   keratan sulfate I biosynthesis, precursor 15 + UDP-N-acetyl-D-glucosamine → H+ + keratan sulfate I biosynthesis, precursor 16 + UDP  (Golgi apparatus)
   Genes: B3GNT8 or B3GNT8 or B3GNT2 or B3GNT2 or B3GNT4 or B4GAT1 or B3GNT7 or QTGAL or B3GNT3

39. galactose/N-acetylglucosamine 6-O-sulfotransferase, Golgi apparatus (S6T8g)
   keratan sulfate I biosynthesis, precursor 16 + 3'-Phosphoadenylyl sulfate → H+ + keratan sulfate I biosynthesis, precursor 17 + Adenosine 3',5'-bisphosphate  (Golgi apparatus)
   Genes: CHST2 or CHST4 or CHST5 or CHST5 or CHST6

40. beta-N-acetylglucosaminylglycopeptide beta-1,4-galactosyltransferase, Golgi (G14T11g)
   keratan sulfate I biosynthesis, precursor 17 + UDPgalactose → H+ + keratan sulfate I biosynthesis, precursor 18 + UDP  (Golgi apparatus)
   Genes: B4GALT2 or B4GALT1 or B4GALT2 or B4GALT3 or B4GALT5

41. N-acetyllactosaminide beta-1,3-N-acetylglucosaminyltransferase, Golgi apparatus (AG13T10g)
   keratan sulfate I biosynthesis, precursor 18 + UDP-N-acetyl-D-glucosamine → H+ + keratan sulfate I biosynthesis, precursor 19 + UDP  (Golgi apparatus)
   Genes: B3GNT8 or B3GNT8 or B3GNT2 or B3GNT2 or B3GNT4 or B4GAT1 or B3GNT7 or QTGAL or B3GNT3

42. galactose/N-acetylglucosamine 6-O-sulfotransferase, Golgi apparatus (S6T9g)
   keratan sulfate I biosynthesis, precursor 19 + 3'-Phosphoadenylyl sulfate → H+ + keratan sulfate I biosynthesis, precursor 20 + Adenosine 3',5'-bisphosphate  (Golgi apparatus)
   Genes: CHST2 or CHST4 or CHST5 or CHST5 or CHST6

43. beta-N-acetylglucosaminylglycopeptide beta-1,4-galactosyltransferase, Golgi (G14T12g)
   keratan sulfate I biosynthesis, precursor 20 + UDPgalactose → H+ + keratan sulfate I biosynthesis, precursor 21 + UDP  (Golgi apparatus)
   Genes: B4GALT1 or B4GALT2 or B4GALT2 or B4GALT3 or B4GALT5

44. N-acetyllactosaminide beta-1,3-N-acetylglucosaminyltransferase, Golgi apparatus (AG13T11g)
   keratan sulfate I biosynthesis, precursor 21 + UDP-N-acetyl-D-glucosamine → H+ + keratan sulfate I biosynthesis, precursor 22 + UDP  (Golgi apparatus)
   Genes: B3GNT8 or B3GNT8 or B3GNT2 or B3GNT2 or B3GNT4 or B4GAT1 or B3GNT7 or QTGAL or B3GNT3

45. galactose/N-acetylglucosamine 6-O-sulfotransferase, Golgi apparatus (S6T10g)
   keratan sulfate I biosynthesis, precursor 22 + 3'-Phosphoadenylyl sulfate → H+ + keratan sulfate I biosynthesis, precursor 23 + Adenosine 3',5'-bisphosphate  (Golgi apparatus)
   Genes: CHST2 or CHST4 or CHST5 or CHST5 or CHST6

46. beta-N-acetylglucosaminylglycopeptide beta-1,4-galactosyltransferase, Golgi (G14T13g)
   keratan sulfate I biosynthesis, precursor 23 + UDPgalactose → H+ + keratan sulfate I biosynthesis, precursor 24 + UDP  (Golgi apparatus)
   Genes: B4GALT1 or B4GALT2 or B4GALT2 or B4GALT3 or B4GALT5

47. N-acetyllactosaminide beta-1,3-N-acetylglucosaminyltransferase, Golgi apparatus (AG13T12g)
   keratan sulfate I biosynthesis, precursor 24 + UDP-N-acetyl-D-glucosamine → H+ + keratan sulfate I biosynthesis, precursor 25 + UDP  (Golgi apparatus)
   Genes: B3GNT8 or B3GNT8 or B3GNT2 or B3GNT2 or B3GNT4 or B4GAT1 or B3GNT7 or QTGAL or B3GNT3

48. galactose/N-acetylglucosamine 6-O-sulfotransferase, Golgi apparatus (S6T11g)
   keratan sulfate I biosynthesis, precursor 25 + 3'-Phosphoadenylyl sulfate → H+ + keratan sulfate I biosynthesis, precursor 26 + Adenosine 3',5'-bisphosphate  (Golgi apparatus)
   Genes: CHST2 or CHST4 or CHST5 or CHST5 or CHST6

49. beta-N-acetylglucosaminylglycopeptide beta-1,4-galactosyltransferase, Golgi (G14T14g)
   keratan sulfate I biosynthesis, precursor 26 + UDPgalactose → H+ + keratan sulfate I biosynthesis, precursor 27 + UDP  (Golgi apparatus)
   Genes: B4GALT2 or B4GALT1 or B4GALT2 or B4GALT3 or B4GALT5

50. N-acetyllactosaminide beta-1,3-N-acetylglucosaminyltransferase, Golgi apparatus (AG13T13g)
   keratan sulfate I biosynthesis, precursor 27 + UDP-N-acetyl-D-glucosamine → H+ + keratan sulfate I biosynthesis, precursor 28 + UDP  (Golgi apparatus)
   Genes: B3GNT8 or B3GNT8 or B3GNT2 or B3GNT2 or B3GNT4 or B4GAT1 or B3GNT7 or QTGAL or B3GNT3

51. galactose/N-acetylglucosamine 6-O-sulfotransferase, Golgi apparatus (S6T12g)
   keratan sulfate I biosynthesis, precursor 28 + 3'-Phosphoadenylyl sulfate → H+ + keratan sulfate I biosynthesis, precursor 29 + Adenosine 3',5'-bisphosphate  (Golgi apparatus)
   Genes: CHST2 or CHST6 or CHST4 or CHST5 or CHST5

52. beta-N-acetylglucosaminylglycopeptide beta-1,4-galactosyltransferase, Golgi (G14T15g)
   keratan sulfate I biosynthesis, precursor 29 + UDPgalactose → H+ + keratan sulfate I biosynthesis, precursor 30 + UDP  (Golgi apparatus)
   Genes: B4GALT1 or B4GALT2 or B4GALT2 or B4GALT3 or B4GALT5

53. N-acetyllactosaminide beta-1,3-N-acetylglucosaminyltransferase, Golgi apparatus (AG13T14g)
   keratan sulfate I biosynthesis, precursor 30 + UDP-N-acetyl-D-glucosamine → H+ + keratan sulfate I biosynthesis, precursor 31 + UDP  (Golgi apparatus)
   Genes: B3GNT8 or B3GNT8 or B3GNT2 or B3GNT2 or B3GNT4 or B4GAT1 or B3GNT7 or QTGAL or B3GNT3

54. galactose/N-acetylglucosamine 6-O-sulfotransferase, Golgi apparatus (S6T13g)
   keratan sulfate I biosynthesis, precursor 31 + 3'-Phosphoadenylyl sulfate → H+ + keratan sulfate I biosynthesis, precursor 32 + Adenosine 3',5'-bisphosphate  (Golgi apparatus)
   Genes: CHST4 or CHST5 or CHST5 or CHST6 or CHST2

55. beta-N-acetylglucosaminylglycopeptide beta-1,4-galactosyltransferase, Golgi (G14T16g)
   keratan sulfate I biosynthesis, precursor 32 + UDPgalactose → H+ + keratan sulfate I biosynthesis, precursor 33 + UDP  (Golgi apparatus)
   Genes: B4GALT2 or B4GALT2 or B4GALT3 or B4GALT5 or B4GALT1

56. N-acetyllactosaminide beta-1,3-N-acetylglucosaminyltransferase, Golgi apparatus (AG13T15g)
   keratan sulfate I biosynthesis, precursor 33 + UDP-N-acetyl-D-glucosamine → H+ + keratan sulfate I biosynthesis, precursor 34 + UDP  (Golgi apparatus)
   Genes: B3GNT8 or B3GNT8 or B3GNT2 or B3GNT2 or B3GNT4 or B4GAT1 or B3GNT7 or QTGAL or B3GNT3

57. galactose/N-acetylglucosamine 6-O-sulfotransferase, Golgi apparatus (S6T14g)
   keratan sulfate I biosynthesis, precursor 34 + 3'-Phosphoadenylyl sulfate → H+ + keratan sulfate I biosynthesis, precursor 35 + Adenosine 3',5'-bisphosphate  (Golgi apparatus)
   Genes: CHST2 or CHST4 or CHST5 or CHST5 or CHST6

58. beta-N-acetylglucosaminylglycopeptide beta-1,4-galactosyltransferase, Golgi (G14T17g)
   keratan sulfate I biosynthesis, precursor 35 + UDPgalactose → H+ + keratan sulfate I biosynthesis, precursor 36 + UDP  (Golgi apparatus)
   Genes: B4GALT2 or B4GALT1 or B4GALT2 or B4GALT3 or B4GALT5

59. galactose/N-acetylglucosamine 6-O-sulfotransferase, Golgi apparatus (S6T15g)
   keratan sulfate I biosynthesis, precursor 36 + 3'-Phosphoadenylyl sulfate → H+ + keratan sulfate I + Adenosine 3',5'-bisphosphate  (Golgi apparatus)
   Genes: CHST1 or CHST3

Genes: B3GNT8, B3GNT2, B3GNT4, B4GAT1, B3GNT7, QTGAL, B3GNT3, B4GALT1, B4GALT2, B4GALT3, B4GALT5, ST3GAL1, ST3GAL2, ST3GAL4, ST3GAL3, CHST2, CHST4, CHST5, CHST6, CHST1, CHST3